Carotenoid biosynthesis - Polynucleobacter sp. SHI8
KEGG pathway poln00906
Organism: Polynucleobacter sp. SHI8 (Prokaryotes > Bacteria > Betaproteobacteria > Polynucleobacter)
Genes are placed on KEGG's reference pathway by orthology. The organism may not use every step.
Only part of this genome's gene assignments is listed here.
Class: Metabolism > Metabolism of terpenoids and polyketides

Reactions
- 15-cis-Phytoene => all-trans-Phytofluene. 15-cis-Phytoene + Acceptor <=> all-trans-Phytofluene + Reduced acceptor (R09692, EC 1.3.99.28, 1.3.99.29, 1.3.99.31). Catalysed by phytoene desaturase: crtI (PSHI8_19290).
- all-trans-Phytofluene => all-trans-zeta-Carotene. all-trans-Phytofluene + Acceptor <=> all-trans-zeta-Carotene + Reduced acceptor (R04787, EC 1.3.99.28, 1.3.99.29, 1.3.99.31). Catalysed by phytoene desaturase: crtI.
- all-trans-zeta-Carotene => all-trans-Neurosporene. all-trans-zeta-Carotene + Reduced acceptor + Oxygen <=> all-trans-Neurosporene + 2 H2O + Acceptor (R04798, EC 1.3.99.26, 1.3.99.28, 1.3.99.31). Catalysed by phytoene desaturase: crtI.
- all-trans-Neurosporene => Lycopene. all-trans-Neurosporene + Reduced acceptor + Oxygen <=> Lycopene + Acceptor + 2 H2O (R04800, EC 1.3.99.26, 1.3.99.31). Catalysed by phytoene desaturase: crtI.
- 3,4-Dehydrorhodopin => Anhydrorhodovibrin. 3,4-Dehydrorhodopin + S-Adenosyl-L-methionine <=> Anhydrorhodovibrin + S-Adenosyl-L-homocysteine (R07521, EC 2.1.1.210). Catalysed by demethylspheroidene O-methyltransferase: PSHI8_19400.
- Hydroxyspirilloxanthin => Spirilloxanthin. Hydroxyspirilloxanthin + S-Adenosyl-L-methionine <=> Spirilloxanthin + S-Adenosyl-L-homocysteine (R07524, EC 2.1.1.210). Catalysed by demethylspheroidene O-methyltransferase: PSHI8_19400.
- 1'-Hydroxy-1',2'-dihydro-beta,psi-caroten-4'-one => Thiothece-474. 1'-Hydroxy-1',2'-dihydro-beta,psi-caroten-4'-one + S-Adenosyl-L-methionine <=> Thiothece-474 + S-Adenosyl-L-homocysteine (R12753, EC 2.1.1.210). Catalysed by demethylspheroidene O-methyltransferase: PSHI8_19400.
- Chloroxanthin => 3,4-Dihydrospheroidene. Chloroxanthin + S-Adenosyl-L-methionine <=> 3,4-Dihydrospheroidene + S-Adenosyl-L-homocysteine (R07533, EC 2.1.1.210). Catalysed by demethylspheroidene O-methyltransferase: PSHI8_19400.
- Demethylspheroidene => Spheroidene. Demethylspheroidene + S-Adenosyl-L-methionine <=> Spheroidene + S-Adenosyl-L-homocysteine (R07535, EC 2.1.1.210). Catalysed by demethylspheroidene O-methyltransferase: PSHI8_19400.
- 1-Hydroxy-1,2-dihydrolycopene => 3,4-Dihydroanhydrorhodovibrin. 1-Hydroxy-1,2-dihydrolycopene + S-Adenosyl-L-methionine <=> 3,4-Dihydroanhydrorhodovibrin + S-Adenosyl-L-homocysteine (R07527, EC 2.1.1.210). Catalysed by demethylspheroidene O-methyltransferase: PSHI8_19400.
- 3',4'-Dihydrorhodovibrin => 3,4,3',4'-Tetrahydrospirilloxanthin. 3',4'-Dihydrorhodovibrin + S-Adenosyl-L-methionine <=> 3,4,3',4'-Tetrahydrospirilloxanthin + S-Adenosyl-L-homocysteine (R07529, EC 2.1.1.210). Catalysed by demethylspheroidene O-methyltransferase: PSHI8_19400.

Modules complete in this genome
- Spirilloxanthin biosynthesis, bacteria, lycopene => spirilloxanthin (M01039)
